One subsystem of AGORA2 Amazonia massiliensis MS4, a genome-scale metabolic model of Amazonia massiliensis MS4, version 2.01: 7 reactions and 8 genes.

1. 2-dehydro-3-deoxygalactonokinase, EC 2.7.1.58
   2-Dehydro-3-deoxy-D-galactonate + ATP -> 2-Dehydro-3-deoxy-D-galactonate 6-phosphate + ADP + H+  (cytosol)
   Genes: Amazonia_massiliensis_MS4.RAST.CDS.2840
   MetaNetX MNXR33792

2. UTP-Glucose-1-Phosphate Uridylyltransferase, EC 2.7.7.9
   D-Glucose 1-phosphate + H+ + UTP <-> Diphosphate + UDPglucose  (cytosol)
   Genes: Amazonia_massiliensis_MS4.RAST.CDS.1550
   MetaNetX MNXR69105

3. UDPglucose 4-Epimerase, EC 5.1.3.2
   UDPglucose <-> UDP-D-galactose(2-)  (cytosol)
   Genes: Amazonia_massiliensis_MS4.RAST.CDS.3162 or Amazonia_massiliensis_MS4.RAST.CDS.123
   KEGG R00291; MetaNetX MNXR105057

4. Galactose-1-Phosphate Uridylyltransferase, EC 2.7.7.10, 2.7.7.64
   D-galactopyranose 1-phosphate + H+ + UTP <-> Diphosphate + UDP-D-galactose(2-)  (cytosol)
   Genes: Amazonia_massiliensis_MS4.RAST.CDS.122
   Rhea 14212; KEGG R00502; MetaNetX MNXR100014

5. Galactitol-1-phosphate dehydrogenase, EC 1.1.1.251
   Galactitol 1-phosphate + NAD+ <-> H+ + NADH + D-Tagatose 6-phosphate  (cytosol)
   Genes: Amazonia_massiliensis_MS4.RAST.CDS.745
   MetaNetX MNXR2713

6. b-galactosidase, EC 3.2.1.23
   H2O + Lactose -> D-Galactose + D-glucose  (cytosol)
   Genes: Amazonia_massiliensis_MS4.RAST.CDS.709
   MetaNetX MNXR93705

7. Galactokinase, EC 2.7.1.6
   ATP + D-Galactose -> ADP + D-galactopyranose 1-phosphate + H+  (cytosol)
   Genes: Amazonia_massiliensis_MS4.RAST.CDS.121
   MetaNetX MNXR32659

Subsystem: Galactose metabolism